Arginine and proline metabolism in an organism or community that the file does not name
Subsystem of 2015_04_02_model (marichards/methanococcus), a genome-scale metabolic model of an organism or community that the file does not name. It holds 12 reactions and 8 genes.
The model file names no subsystems; reactions are grouped by the subsystem or pathway that their identifiers have in BiGG, VMH, KEGG or MetaCyc, so a group may be only a fragment of its pathway.

1. N2-Acetyl-L-ornithine:2-oxoglutarate aminotransferase, EC 2.6.1.11
   2-Oxoglutarate + N-Acetylornithine <=> L-Glutamate + 2-Acetamido-5-oxopentanoate  (cytosol)
   Genes: mmp1101

2. Acetyl-CoA:L-glutamate N-acetyltransferase, EC 2.3.1.1
   Acetyl-CoA + L-Glutamate => H + CoA + N-Acetyl-L-glutamate  (cytosol)
   Genes: mmp0897

3. N2-Acetyl-L-ornithine:L-glutamate N-acetyltransferase, EC 2.3.1.35
   L-Glutamate + N-Acetylornithine <=> N-Acetyl-L-glutamate + Ornithine  (cytosol)
   Genes: mmp0897

4. ATP:N-acetyl-L-glutamate 5-phosphotransferase, EC 2.7.2.8
   H + ATP + N-Acetyl-L-glutamate <=> ADP + n-acetylglutamyl-phosphate  (cytosol)
   Genes: mmp0063

5. N-Acetyl-L-glutamate-5-semialdehyde:NADP+ 5-oxidoreductase, EC 1.2.1.38
   NADPH + n-acetylglutamyl-phosphate => NADP + Phosphate + 2-Acetamido-5-oxopentanoate  (cytosol)
   Genes: mmp0116

6. Carbamoyl-phosphate:L-ornithine carbamoyltransferase, EC 2.1.3.3
   Carbamoylphosphate + Ornithine => 2 H + Phosphate + Citrulline  (cytosol)
   Genes: mmp0553

7. N2-Acetyl-L-ornithine amidohydrolase, EC 3.5.1.14, 3.5.1.16
   H2O + N-Acetylornithine <=> Acetate + Ornithine  (cytosol)
   Genes: mmp1398

8. L-Ornithine carboxy-lyase, EC 4.1.1.17
   H + Ornithine => CO2 + Putrescine  (cytosol)

9. L-Ornithine ammonia-lyase(cyclizing), EC 4.3.1.12
   Ornithine => H + NH3 + L-Proline  (cytosol)

10. L-glutamate 5-semialdehyde dehydratase (spontaneous)
   L-Glutamate5-semialdehyde => H + H2O + 1-Pyrroline-5-carboxylate  (cytosol)

11. Arginine carboxy-lyase, EC 4.1.1.19
   H + L-Arginine => CO2 + Agmatine  (cytosol)
   Genes: mmp1582

12. Agmatine amidinohydrolase, EC 3.5.3.11
   H2O + Agmatine => Putrescine + Urea  (cytosol)
   Genes: mmp1585